One subsystem of AGORA2 Campylobacter jejuni subsp jejuni 129 258, a genome-scale metabolic model of Campylobacter jejuni subsp jejuni 129 258, version 2.01: 16 reactions and 16 genes.

1. alcohol dehydrogenase (ethanol), EC 1.1.1.1, 1.1.1.71
   Ethanol + NAD+ <=> Acetaldehyde + H+ + NADH  (cytosol)
   Genes: CJE1_RS02455 or CJE1_RS02455

2. Enolase, EC 4.2.1.11
   D-Glycerate 2-phosphate <=> H2O + Phosphoenolpyruvate  (cytosol)
   Genes: 889213.3.1352_3.peg

3. Pyruvate Kinase, EC 2.7.1.40
   ADP + H+ + Phosphoenolpyruvate => ATP + Pyruvate  (cytosol)
   Genes: 889213.3.961_36.peg

4. L-Lactate Dehydrogenase, EC 1.1.1.27
   L-lactate + NAD+ <=> H+ + NADH + Pyruvate  (cytosol)
   Genes: (CJE1_RS05195 or WP_002869007.1) or (CJE1_RS05195 or WP_002869007.1)

5. phosphoenolpyruvate synthase, EC 2.7.9.2
   ATP + H2O + Pyruvate => AMP + 2 H+ + Phosphoenolpyruvate + phosphate  (cytosol)
   Genes: CJE1_RS03400

6. Fructose-Bisphosphate Aldolase, EC 4.1.2.13
   D-Fructose 1,6-bisphosphate <=> Dihydroxyacetone phosphate + Glyceraldehyde 3-phosphate  (cytosol)
   Genes: 889213.3.397_5.peg

7. Triose-Phosphate Isomerase, EC 5.3.1.1
   Dihydroxyacetone phosphate <=> Glyceraldehyde 3-phosphate  (cytosol)
   Genes: 889213.3.975_45.peg

8. Glyceraldehyde-3-Phosphate Dehydrogenase, EC 1.2.1.12, 1.2.1.59
   Glyceraldehyde 3-phosphate + NAD+ + phosphate <=> 3-Phospho-D-glyceroyl phosphate + H+ + NADH  (cytosol)
   Genes: CJE1_RS03475

9. Diphosphoglyceromutase, EC 5.4.2.4
   3-Phospho-D-glyceroyl phosphate <=> 2,3-bisphosphonato-D-glycerate(5-) + H+  (cytosol)
   Genes: CJE1_RS03455

10. Phosphoglycerate Kinase, EC 2.7.2.3
   3-Phospho-D-glycerate + ATP <=> 3-Phospho-D-glyceroyl phosphate + ADP  (cytosol)
   Genes: 889213.3.976_30.peg

11. Fructose-Bisphosphatase, EC 3.1.3.11
   D-Fructose 1,6-bisphosphate + H2O => D-Fructose 6-phosphate + phosphate  (cytosol)
   Genes: 889213.3.218_8.peg

12. beta-D-Glucose 6-phosphate ketol-isomerase, EC 5.3.1.9
   beta-D-glucose 6-phosphate <=> D-Fructose 6-phosphate  (cytosol)
   Genes: WP_002855462.1 or CJE1_RS02395

13. Glucose-6-Phosphate Isomerase, EC 5.3.1.9
   D-Glucose 6-phosphate <=> D-Fructose 6-phosphate  (cytosol)
   Genes: 889213.3.1195_27.peg

14. Phosphoglycerate Mutase, EC 5.4.2.1, 5.4.2.11, 5.4.2.12
   D-Glycerate 2-phosphate <=> 3-Phospho-D-glycerate  (cytosol)
   Genes: 889213.3.1343_34.peg

15. Phosphoglucomutase, EC 5.4.2.2, 5.4.2.5, 5.4.2.8
   D-Glucose 1-phosphate <=> D-Glucose 6-phosphate  (cytosol)
   Genes: CJE1_RS03455

16. alpha-D-Glucose 6-phosphate ketol-isomerase, EC 5.3.1.9
   D-Glucose 6-phosphate <=> beta-D-glucose 6-phosphate  (cytosol)
   Genes: CJE1_RS02395 or WP_002855462.1

Subsystem: Glycolysis/gluconeogenesis